One subsystem of Zm_model_may_06_anaerobic_GF_2026_isobutanol (nnguyen3/Zmobilis-OptKnock), a genome-scale metabolic model of Zymomonas mobilis subsp. mobilis ZM4 = ATCC 31821: 9 reactions and 9 genes.

- NAD+ + H2O + Glycolaldehyde → 2 H+ + Glycolate + NADH in the cytosol. Glycolaldehyde dehydrogenase (EC 1.2.1.21), encoded by ZMO1_ZMO1272 or ZMO1_ZMO1754.
- 10-Formyltetrahydrofolate + H2O → H+ + 5,6,7,8-Tetrahydrofolate + Formate in the cytosol. Formyltetrahydrofolate deformylase (EC 3.5.1.10), encoded by ZMO1_ZMO0708.
- ATP + 5,6,7,8-Tetrahydrofolate + Formate → 10-Formyltetrahydrofolate + ADP + Phosphate in the cytosol. Formate-tetrahydrofolate ligase (EC 6.3.4.3), encoded by ZMO1_ZMO0454.
- H2O + 5,10-Methenyltetrahydrofolate ⇌ 10-Formyltetrahydrofolate + H+ in the cytosol. Methenyltetrahydrofolate cyclohydrolase (EC 1.5.1.15, 3.5.4.9), encoded by ZMO1_ZMO0914.
- NAD+ + 5,6,7,8-Tetrahydrofolate + Glycine → Ammonium + 5,10-Methylenetetrahydrofolate + NADH + CO2 in the cytosol. Glycine Cleavage System (EC 1.4.4.2, 1.8.1.4, 2.1.2.10), encoded by ZMO1_ZMO0512.
- NADP+ + 5,10-Methylenetetrahydrofolate ⇌ 5,10-Methenyltetrahydrofolate + NADPH in the cytosol. Methylenetetrahydrofolate dehydrogenase (NADP) (EC 1.5.1.5), encoded by ZMO1_ZMO0914.
- H2O + 5,10-Methenyltetrahydrofolate → H+ + 5-Formyltetrahydrofolate in the cytosol. Tetrahydrofolate aminomethyltransferase (EC 2.1.2.10), encoded by ZMO1_ZMO1201.
- H+ + 5-Formyltetrahydrofolate → H2O + 5,10-Methenyltetrahydrofolate in the cytosol. Aminomethyltransferase (EC 2.1.2.10), encoded by ZMO1_ZMO0215.
- 2 H+ + 5,10-Methylenetetrahydrofolate + NADH ⇌ 5-Methyltetrahydrofolate + NAD+ in the cytosol. 5,10-methylenetetrahydrofolate reductase (NADH) (EC 1.5.1.20), encoded by ZMO1_ZMO1747.

Subsystem: Folate Metabolism